Vitamin B6 metabolism in Caenorhabditis elegans
Subsystem of mergedModel (LewisLabUCSD/celegans_reconciliation), a genome-scale metabolic model of Caenorhabditis elegans. It holds 8 reactions and 3 genes.

1. ATP:pyridoxamine 5-phosphotransferase
   ATP + Pyridoxamine -> ADP + H+ + Pyridoxamine 5-phosphate  (cytosol)
   Genes: pdxk-1
   Note: GENE_LIST: F57C9.1
Equation: [c] : atp + pydam = adp + h + pyam5p

2. Pyridoxamine-5-phosphate:oxygen oxidoreductase (deaminating)
   H2O + O2 + Pyridoxamine 5-phosphate -> Hydrogen peroxide + Ammonium + Pyridoxal 5-phosphate  (cytosol)
   Genes: F57B9.1
   Note: GENE_LIST: F57B9.1
Equation: [c] : h2o + o2 + pyam5p = h2o2 + nh4 + pydx5p

3. pyridoxal phosphate demand
   Pyridoxal 5-phosphate ->  (cytosol)
   Genes: NA
   Note: GENE_LIST:
Equation: pydx5p[c] =

4. ATP:pyridoxine 5-phosphotransferase
   ATP + Pyridoxine -> ADP + H+ + Pyridoxine 5-phosphate  (cytosol)
   Genes: pdxk-1
   Note: GENE_LIST: F57C9.1
Equation: [c] : atp + pydxn = adp + h + pdx5p

5. Pyridoxine 5-phosphate:oxygen oxidoreductase
   O2 + Pyridoxine 5-phosphate -> Hydrogen peroxide + Pyridoxal 5-phosphate  (cytosol)
   Genes: F57B9.1
   Note: GENE_LIST: F57B9.1
Equation: [c] : o2 + pdx5p = h2o2 + pydx5p

6. Pyridoxamine:oxygen oxidoreductase (deaminating)
   H2O + O2 + Pyridoxamine -> Hydrogen peroxide + Ammonium + Pyridoxal  (cytosol)
   Genes: F57B9.1
   Note: GENE_LIST: F57B9.1
Equation: [c] : pydam + h2o + o2 = pydx + nh4 + h2o2

7. ATP:pyridoxal 5-phosphotransferase
   ATP + Pyridoxal -> ADP + H+ + Pyridoxal 5-phosphate  (cytosol)
   Genes: pdxk-1
   Note: GENE_LIST: F57C9.1
Equation: [c] : atp + pydx = adp + h + pydx5p

8. Pyridoxine:oxygen oxidoreductase (deaminating)
   O2 + Pyridoxine -> Hydrogen peroxide + Pyridoxal  (cytosol)
   Genes: F57B9.1
   Note: GENE_LIST: F57B9.1
Equation: [c] : pydxn + o2 = pydx + h2o2

Genes: pdxk-1, F57B9.1, NA